KBase model GCF_001187845.1: Glycine, serine and threonine metabolism
Organism: Octadecabacter temperatus
24 reactions and 30 genes.
The model file names no subsystems; reactions are grouped by the subsystem or pathway that their identifiers have in BiGG, VMH, KEGG or MetaCyc, so a group may be only a fragment of its pathway.

1. dihydrolipoylprotein:NAD+ oxidoreductase (rxn06493_c0), EC 1.8.1.4
   NAD + Dihydrolipolprotein <=> NADH + H+ + Lipoylprotein  (cytosol)
   Genes: OSB_RS08380

2. ATP:L-aspartate 4-phosphotransferase (rxn00337_c0), EC 2.7.2.4
   ATP + L-Aspartate <=> ADP + 4-Phospho-L-aspartate  (cytosol)
   Genes: OSB_RS03735

3. L-Aspartate-4-semialdehyde:NADP+ oxidoreductase (phosphorylating) (rxn01643_c0), EC 1.2.1.11
   NADPH + H+ + 4-Phospho-L-aspartate => NADP + Phosphate + L-Aspartate4-semialdehyde  (cytosol)
   Genes: OSB_RS00480

4. L-Homoserine:NAD+ oxidoreductase (rxn01301_c0), EC 1.1.1.3
   NAD + L-Homoserine <=> NADH + H+ + L-Aspartate4-semialdehyde  (cytosol)
   Genes: OSB_RS11110

5. L-Homoserine:NADP+ oxidoreductase (rxn01302_c0), EC 1.1.1.3
   NADP + L-Homoserine <=> NADPH + H+ + L-Aspartate4-semialdehyde  (cytosol)
   Genes: OSB_RS11110

6. ATP:(R)-glycerate 3-phosphotransferase (rxn01102_c0), EC 2.7.1.31
   ATP + Glycerate <=> ADP + H+ + 3-Phosphoglycerate  (cytosol)
   Genes: OSB_RS01765 and OSB_RS13195

7. 3-Phospho-D-glycerate:NAD+ 2-oxidoreductase (rxn01101_c0), EC 1.1.1.95
   NAD + 3-Phosphoglycerate <=> NADH + H+ + 3-Phosphonooxypyruvate  (cytosol)
   Genes: OSB_RS00140 and OSB_RS10630 and OSB_RS12790

8. 3-Phosphoserine:2-oxoglutarate aminotransferase (rxn02914_c0), EC 2.6.1.52
   2-Oxoglutarate + phosphoserine <=> L-Glutamate + 3-Phosphonooxypyruvate  (cytosol)
   Genes: OSB_RS00145

9. Sarcosine:oxygen oxidoreductase (demethylating) (rxn00433_c0), EC 1.5.3.1
   H2O + O2 + Sarcosine => H2O2 + Glycine + Formaldehyde  (cytosol)
   Genes: OSB_RS06220 and OSB_RS11070 and OSB_RS06240 and OSB_RS11055

10. 5,10-Methylenetetrahydrofolate:glycine hydroxymethyltransferase (rxn00692_c0), EC 2.1.2.1
   H2O + Glycine + 5-10-Methylenetetrahydrofolate <=> L-Serine + Tetrahydrofolate  (cytosol)
   Genes: OSB_RS11360 and OSB_RS16245

11. L-serine ammonia-lyase (rxn00165_c0), EC 4.2.1.13, 4.3.1.17, 4.3.1.19
   L-Serine => NH3 + Pyruvate  (cytosol)
   Genes: OSB_RS05105

12. L-serine hydro-lyase [adding 1-C-(indol-3-yl)glycerol 3-phosphate; L-tryptophan and glyceraldehyde-3-phosphate-forming] (rxn01964_c0), EC 4.2.1.20
   L-Serine + Indoleglycerol phosphate => H2O + L-Tryptophan + Glyceraldehyde3-phosphate  (cytosol)
   Genes: OSB_RS11980 and OSB_RS11935

13. Succinyl-CoA:glycine C-succinyl-transferase(decarboxylating) (rxn00599_c0), EC 2.3.1.37
   Glycine + H+ + Succinyl-CoA => CoA + CO2 + 5-Aminolevulinate  (cytosol)
   Genes: OSB_RS08505 and OSB_RS06540

14. L-threonine acetaldehyde-lyase (glycine-forming) (rxn00541_c0), EC 4.1.2.5
   L-Threonine <=> Glycine + Acetaldehyde  (cytosol)
   Genes: OSB_RS03235

15. D-Glycerate:NADP+ 2-oxidoreductase (rxn01013_c0), EC 1.1.1.79, 1.1.1.81
   NADP + Glycerate <=> NADPH + H+ + Hydroxypyruvate  (cytosol)
   Genes: OSB_RS02605

16. D-Glycerate:NAD+ 2-oxidoreductase (rxn01011_c0), EC 1.1.1.26, 1.1.1.29, 1.1.1.81
   NAD + Glycerate <=> NADH + H+ + Hydroxypyruvate  (cytosol)
   Genes: OSB_RS02605

17. O-phospho-L-serine phosphohydrolase (rxn00420_c0), EC 3.1.3.3
   H2O + phosphoserine => Phosphate + L-Serine  (cytosol)
   Genes: OSB_RS00290

18. O-phospho-L-homoserine phosphate-lyase (adding water;L-threonine-forming) (rxn01069_c0), EC 4.2.3.1, 4.2.99.2
   H2O + O-Phospho-L-homoserine => Phosphate + L-Threonine  (cytosol)
   Genes: OSB_RS03715

19. L-threonine ammonia-lyase (2-oxobutanoate-forming) (rxn00737_c0), EC 4.3.1.19
   L-Threonine => NH3 + 2-Oxobutyrate  (cytosol)
   Genes: OSB_RS01465

20. D-serine ammonia-lyase (rxn00166_c0), EC 4.3.1.18
   D-Serine => NH3 + Pyruvate  (cytosol)
   Genes: OSB_RS02040

21. choline dehydrogenase (rxn10770_c0), EC 1.1.1.1
   NAD + Choline <=> NADH + H+ + Betaine aldehyde  (cytosol)
   Genes: OSB_RS11005

22. p-cumic alcohol:NAD+ oxidoreductase (rxn01867_c0), EC 1.2.1.8
   H2O + NAD + Betaine aldehyde => NADH + 2 H+ + BET  (cytosol)
   Genes: OSB_RS11015

23. Trimethylaminoacetate:L-homosysteine S-methyltransferase (rxn02028_c0), EC 2.1.1.5
   Homocysteine + BET => L-Methionine + Dimethylglycine  (cytosol)
   Genes: OSB_RS08740

24. p-Cumic alcohol:NADP+ oxidoreductase (rxn01868_c0), EC 1.2.1.8
   H2O + NADP + Betaine aldehyde => NADPH + 2 H+ + BET  (cytosol)
   Genes: OSB_RS11015